A KEGG organism pathway
Organism: Pseudoalteromonas sp. Bsw20308 (Prokaryotes > Bacteria > other Gammaproteobacteria > Pseudoalteromonas) (part 2 of 8)
The steps and any description are KEGG's general ones. This genome's genes are matched to them by orthology.

Reaction sequence 6
Step 6: New starting compound: 2-Oxobutanoate <=> (S)-2-Aceto-2-hydroxybutanoate. Pyruvate + 2-Oxobutanoate <=> (S)-2-Aceto-2-hydroxybutanoate + CO2 (R08648, EC 2.2.1.6). Catalysed by acetolactate synthase I/II/III large subunit: D172_016115, D172_019670; acetolactate synthase I/III small subunit: ilvH; acetolactate synthase II small subunit: D172_016110.
Step 7: (S)-2-Aceto-2-hydroxybutanoate <=> (R)-3-Hydroxy-3-methyl-2-oxopentanoate (R05069, EC 1.1.1.86). Catalysed by ketol-acid reductoisomerase: D172_013145.
Step 8: (R)-3-Hydroxy-3-methyl-2-oxopentanoate => (R)-2,3-Dihydroxy-3-methylpentanoate. (R)-2,3-Dihydroxy-3-methylpentanoate + NADP+ <=> (R)-3-Hydroxy-3-methyl-2-oxopentanoate + NADPH + H+ (R05068, EC 1.1.1.86). Catalysed by ketol-acid reductoisomerase: D172_013145.
Step 9: (R)-2,3-Dihydroxy-3-methylpentanoate <=> (S)-3-Methyl-2-oxopentanoic acid. (R)-2,3-Dihydroxy-3-methylpentanoate <=> (S)-3-Methyl-2-oxopentanoic acid + H2O (R05070, EC 4.2.1.9). Catalysed by dihydroxy-acid dehydratase: D172_016105.
Step 10: (S)-3-Methyl-2-oxopentanoic acid <=> L-Isoleucine. L-Isoleucine + 2-Oxoglutarate <=> (S)-3-Methyl-2-oxopentanoic acid + L-Glutamate (R02199, EC 2.6.1.42). Catalysed by branched-chain amino acid aminotransferase: D172_010290.

Reaction sequence 7
Step 1: 5-Phospho-alpha-D-ribose 1-diphosphate + L-Glutamine <=> 5-Phosphoribosylamine. 5-Phosphoribosylamine + Diphosphate + L-Glutamate <=> L-Glutamine + 5-Phospho-alpha-D-ribose 1-diphosphate + H2O (R01072, EC 2.4.2.14). Catalysed by amidophosphoribosyltransferase: D172_012870.
Step 2: 5-Phosphoribosylamine <=> 5'-Phosphoribosylglycinamide. ATP + 5-Phosphoribosylamine + Glycine <=> ADP + Orthophosphate + 5'-Phosphoribosylglycinamide (R04144, EC 6.3.4.13). Catalysed by phosphoribosylamine---glycine ligase: D172_002135.
Step 3: 5'-Phosphoribosylglycinamide <=> 5'-Phosphoribosyl-N-formylglycinamide. 10-Formyltetrahydrofolate + 5'-Phosphoribosylglycinamide <=> Tetrahydrofolate + 5'-Phosphoribosyl-N-formylglycinamide (R04325, EC 2.1.2.2). Catalysed by phosphoribosylglycinamide formyltransferase 1: purN (D172_006210).
Step 4: 5'-Phosphoribosyl-N-formylglycinamide <=> 2-(Formamido)-N1-(5'-phosphoribosyl)acetamidine. ATP + 5'-Phosphoribosyl-N-formylglycinamide + L-Glutamine + H2O <=> ADP + Orthophosphate + 2-(Formamido)-N1-(5'-phosphoribosyl)acetamidine + L-Glutamate (R04463, EC 6.3.5.3). Catalysed by phosphoribosylformylglycinamidine synthase: D172_014220.
Step 5: 2-(Formamido)-N1-(5'-phosphoribosyl)acetamidine <=> Aminoimidazole ribotide. ATP + 2-(Formamido)-N1-(5'-phosphoribosyl)acetamidine <=> ADP + Orthophosphate + Aminoimidazole ribotide (R04208, EC 6.3.3.1). Catalysed by phosphoribosylformylglycinamidine cyclo-ligase: D172_006215.
Step 6: Aminoimidazole ribotide <=> 5-Carboxyamino-1-(5-phospho-D-ribosyl)imidazole. ATP + Aminoimidazole ribotide + HCO3- <=> ADP + Orthophosphate + 5-Carboxyamino-1-(5-phospho-D-ribosyl)imidazole (R07404, EC 6.3.4.18). Catalysed by 5-(carboxyamino)imidazole ribonucleotide synthase: D172_008710.
Step 7: 5-Carboxyamino-1-(5-phospho-D-ribosyl)imidazole <=> 1-(5-Phospho-D-ribosyl)-5-amino-4-imidazolecarboxylate (R07405, EC 5.4.99.18). Catalysed by 5-(carboxyamino)imidazole ribonucleotide mutase: D172_008705.
Step 8: 1-(5-Phospho-D-ribosyl)-5-amino-4-imidazolecarboxylate <=> 1-(5'-Phosphoribosyl)-5-amino-4-(N-succinocarboxamide)-imidazole. ATP + 1-(5-Phospho-D-ribosyl)-5-amino-4-imidazolecarboxylate + L-Aspartate <=> ADP + Orthophosphate + 1-(5'-Phosphoribosyl)-5-amino-4-(N-succinocarboxamide)-imidazole (R04591, EC 6.3.2.6). Catalysed by phosphoribosylaminoimidazole-succinocarboxamide synthase: D172_015190.
Step 9: 1-(5'-Phosphoribosyl)-5-amino-4-(N-succinocarboxamide)-imidazole <=> 1-(5'-Phosphoribosyl)-5-amino-4-imidazolecarboxamide. 1-(5'-Phosphoribosyl)-5-amino-4-(N-succinocarboxamide)-imidazole <=> Fumarate + 1-(5'-Phosphoribosyl)-5-amino-4-imidazolecarboxamide (R04559, EC 4.3.2.2). Catalysed by adenylosuccinate lyase: D172_008100.
Step 10: 1-(5'-Phosphoribosyl)-5-amino-4-imidazolecarboxamide <=> 1-(5'-Phosphoribosyl)-5-formamido-4-imidazolecarboxamide. 10-Formyltetrahydrofolate + 1-(5'-Phosphoribosyl)-5-amino-4-imidazolecarboxamide <=> Tetrahydrofolate + 1-(5'-Phosphoribosyl)-5-formamido-4-imidazolecarboxamide (R04560, EC 2.1.2.3). Catalysed by phosphoribosylaminoimidazolecarboxamide formyltransferase / IMP cyclohydrolase: purH (D172_002145).
Step 11: 1-(5'-Phosphoribosyl)-5-formamido-4-imidazolecarboxamide <=> IMP. IMP + H2O <=> 1-(5'-Phosphoribosyl)-5-formamido-4-imidazolecarboxamide (R01127, EC 3.5.4.10). Catalysed by phosphoribosylaminoimidazolecarboxamide formyltransferase / IMP cyclohydrolase: purH.

Reaction sequence 8
Step 1: 5-Phospho-alpha-D-ribose 1-diphosphate <=> 1-(5-Phospho-D-ribosyl)-ATP. 1-(5-Phospho-D-ribosyl)-ATP + Diphosphate <=> ATP + 5-Phospho-alpha-D-ribose 1-diphosphate (R01071, EC 2.4.2.17). Catalysed by ATP phosphoribosyltransferase: hisG (D172_019790).
Step 2: 1-(5-Phospho-D-ribosyl)-ATP <=> Phosphoribosyl-AMP. 1-(5-Phospho-D-ribosyl)-ATP + H2O <=> Phosphoribosyl-AMP + Diphosphate (R04035, EC 3.6.1.31). Catalysed by phosphoribosyl-AMP cyclohydrolase / phosphoribosyl-ATP pyrophosphohydrolase: D172_019755.
Step 3: Phosphoribosyl-AMP <=> 5-(5-Phospho-D-ribosylaminoformimino)-1-(5-phosphoribosyl)-imidazole-4-carboxamide. Phosphoribosyl-AMP + H2O <=> 5-(5-Phospho-D-ribosylaminoformimino)-1-(5-phosphoribosyl)-imidazole-4-carboxamide (R04037, EC 3.5.4.19). Catalysed by phosphoribosyl-AMP cyclohydrolase / phosphoribosyl-ATP pyrophosphohydrolase: D172_019755.
Step 4: 5-(5-Phospho-D-ribosylaminoformimino)-1-(5-phosphoribosyl)-imidazole-4-carboxamide <=> N-(5'-Phospho-D-1'-ribulosylformimino)-5-amino-1-(5''-phospho-D-ribosyl)-4-imidazolecarboxamide (R04640, EC 5.3.1.16). Catalysed by phosphoribosylformimino-5-aminoimidazole carboxamide ribotide isomerase: D172_019765.
Step 5: N-(5'-Phospho-D-1'-ribulosylformimino)-5-amino-1-(5''-phospho-D-ribosyl)-4-imidazolecarboxamide <=> D-erythro-1-(Imidazol-4-yl)glycerol 3-phosphate. N-(5'-Phospho-D-1'-ribulosylformimino)-5-amino-1-(5''-phospho-D-ribosyl)-4-imidazolecarboxamide + L-Glutamine <=> D-erythro-1-(Imidazol-4-yl)glycerol 3-phosphate + 1-(5'-Phosphoribosyl)-5-amino-4-imidazolecarboxamide + L-Glutamate (R04558, EC 4.3.2.10). Catalysed by imidazole glycerol-phosphate synthase subunit HisF: D172_019760; imidazole glycerol-phosphate synthase subunit HisH: D172_019770.
Step 6: D-erythro-1-(Imidazol-4-yl)glycerol 3-phosphate <=> 3-(Imidazol-4-yl)-2-oxopropyl phosphate. D-erythro-1-(Imidazol-4-yl)glycerol 3-phosphate <=> 3-(Imidazol-4-yl)-2-oxopropyl phosphate + H2O (R03457, EC 4.2.1.19). Catalysed by imidazoleglycerol-phosphate dehydratase / histidinol-phosphatase: D172_019775.
Step 7: 3-(Imidazol-4-yl)-2-oxopropyl phosphate <=> L-Histidinol phosphate. L-Histidinol phosphate + 2-Oxoglutarate <=> 3-(Imidazol-4-yl)-2-oxopropyl phosphate + L-Glutamate (R03243, EC 2.6.1.9). Catalysed by histidinol-phosphate aminotransferase: D172_019780.
Step 8: L-Histidinol phosphate <=> L-Histidinol. L-Histidinol phosphate + H2O <=> L-Histidinol + Orthophosphate (R03013, EC 3.1.3.15). Catalysed by imidazoleglycerol-phosphate dehydratase / histidinol-phosphatase: D172_019775.
Step 9: L-Histidinol <=> L-Histidinal. L-Histidinol + NAD+ <=> L-Histidinal + NADH + H+ (R03012, EC 1.1.1.23). Catalysed by histidinol dehydrogenase: hisD (D172_019785).
Step 10: L-Histidinal <=> L-Histidine. L-Histidinal + H2O + NAD+ <=> L-Histidine + NADH + H+ (R01163, EC 1.1.1.23). Catalysed by histidinol dehydrogenase: hisD.

Reaction sequence 9
Step 1: L-Aspartate <=> 4-Phospho-L-aspartate. ATP + L-Aspartate <=> ADP + 4-Phospho-L-aspartate (R00480, EC 2.7.2.4). Catalysed by aspartate kinase: D172_010745, D172_015040; bifunctional aspartokinase / homoserine dehydrogenase 1: thrA (D172_014375); bifunctional aspartokinase / homoserine dehydrogenase 2: D172_015875.
Step 2: 4-Phospho-L-aspartate <=> L-Aspartate 4-semialdehyde. L-Aspartate 4-semialdehyde + Orthophosphate + NADP+ <=> 4-Phospho-L-aspartate + NADPH + H+ (R02291, EC 1.2.1.11). Catalysed by aspartate-semialdehyde dehydrogenase: D172_012905, D172_019985.
Step 3: L-Aspartate 4-semialdehyde <=> (2S,4S)-4-Hydroxy-2,3,4,5-tetrahydrodipicolinate. L-Aspartate 4-semialdehyde + Pyruvate <=> (2S,4S)-4-Hydroxy-2,3,4,5-tetrahydrodipicolinate + H2O (R10147, EC 4.3.3.7). Catalysed by 4-hydroxy-tetrahydrodipicolinate synthase: D172_001235, D172_019285.
Step 4: (2S,4S)-4-Hydroxy-2,3,4,5-tetrahydrodipicolinate <=> 2,3,4,5-Tetrahydrodipicolinate. 2,3,4,5-Tetrahydrodipicolinate + NAD+ + H2O <=> (2S,4S)-4-Hydroxy-2,3,4,5-tetrahydrodipicolinate + NADH + H+ (R04198, EC 1.17.1.8). Catalysed by 4-hydroxy-tetrahydrodipicolinate reductase: D172_010875. Alternatively: 2,3,4,5-Tetrahydrodipicolinate + NADP+ + H2O <=> (2S,4S)-4-Hydroxy-2,3,4,5-tetrahydrodipicolinate + NADPH + H+ (R04199, EC 1.17.1.8). Catalysed by 4-hydroxy-tetrahydrodipicolinate reductase: D172_010875.
Step 5: 2,3,4,5-Tetrahydrodipicolinate <=> N-Succinyl-2-L-amino-6-oxoheptanedioate. Succinyl-CoA + 2,3,4,5-Tetrahydrodipicolinate + H2O <=> CoA + N-Succinyl-2-L-amino-6-oxoheptanedioate (R04365, EC 2.3.1.117). Catalysed by 2,3,4,5-tetrahydropyridine-2,6-dicarboxylate N-succinyltransferase: D172_001230, dapD (D172_012690).
Step 6: N-Succinyl-2-L-amino-6-oxoheptanedioate <=> N-Succinyl-LL-2,6-diaminoheptanedioate. N-Succinyl-LL-2,6-diaminoheptanedioate + 2-Oxoglutarate <=> N-Succinyl-2-L-amino-6-oxoheptanedioate + L-Glutamate (R04475, EC 2.6.1.17). Catalysed by acetylornithine/N-succinyldiaminopimelate aminotransferase: D172_001415, D172_019470.
Step 7: N-Succinyl-LL-2,6-diaminoheptanedioate <=> LL-2,6-Diaminoheptanedioate. N-Succinyl-LL-2,6-diaminoheptanedioate + H2O <=> Succinate + LL-2,6-Diaminoheptanedioate (R02734, EC 3.5.1.18). Catalysed by succinyl-diaminopimelate desuccinylase: D172_005415, D172_009965, D172_020580.
Step 8: LL-2,6-Diaminoheptanedioate <=> meso-2,6-Diaminoheptanedioate (R02735, EC 5.1.1.7). Catalysed by diaminopimelate epimerase: dapF (D172_000750).
Step 9: meso-2,6-Diaminoheptanedioate <=> L-Lysine. meso-2,6-Diaminoheptanedioate <=> L-Lysine + CO2 (R00451, EC 4.1.1.20). Catalysed by diaminopimelate decarboxylase: D172_000755, D172_001225.

Reaction sequence 10 (genes listed for only part of it)
Step 1: L-Aspartate <=> 4-Phospho-L-aspartate. Reaction R00480 (D172_010745, D172_015040, thrA, D172_015875), as in step 1 of reaction sequence 9.
Step 2: 4-Phospho-L-aspartate <=> L-Aspartate 4-semialdehyde. Reaction R02291 (D172_012905, D172_019985), as in step 2 of reaction sequence 9.
Step 3: L-Aspartate 4-semialdehyde <=> L-Homoserine. L-Homoserine + NAD+ <=> L-Aspartate 4-semialdehyde + NADH + H+ (R01773, EC 1.1.1.3). Catalysed by bifunctional aspartokinase / homoserine dehydrogenase 1: thrA; bifunctional aspartokinase / homoserine dehydrogenase 2: D172_015875. Alternatively: L-Homoserine + NADP+ <=> L-Aspartate 4-semialdehyde + NADPH + H+ (R01775, EC 1.1.1.3). Catalysed by bifunctional aspartokinase / homoserine dehydrogenase 1: thrA; bifunctional aspartokinase / homoserine dehydrogenase 2: D172_015875.
Step 4: L-Homoserine <=> O-Succinyl-L-homoserine. Succinyl-CoA + L-Homoserine <=> CoA + O-Succinyl-L-homoserine (R01777, EC 2.3.1.46). Catalysed by homoserine O-succinyltransferase/O-acetyltransferase: D172_005035.
Step 5: O-Succinyl-L-homoserine <=> L-Cystathionine. O-Succinyl-L-homoserine + L-Cysteine <=> L-Cystathionine + Succinate (R03260, EC 2.5.1.48). Catalysed by cystathionine gamma-synthase: D172_015880.
Step 6: From the product of step 3: L-Homoserine <=> O-Phospho-L-homoserine. ATP + L-Homoserine <=> ADP + O-Phospho-L-homoserine (R01771, EC 2.7.1.39). Catalysed by homoserine kinase: D172_014370.
Step 7: O-Phospho-L-homoserine <=> L-Cystathionine. Reaction R13363. No gene is listed for this step.
Step 8: L-Cystathionine <=> L-Homocysteine. L-Cystathionine + H2O <=> L-Homocysteine + Ammonia + Pyruvate (R01286, EC 4.4.1.13). Catalysed by cysteine-S-conjugate beta-lyase: D172_006315.
Step 9: L-Homocysteine <=> L-Methionine. 5-Methyltetrahydrofolate + L-Homocysteine <=> Tetrahydrofolate + L-Methionine (R00946, EC 2.1.1.13). Catalysed by 5-methyltetrahydrofolate--homocysteine methyltransferase: D172_005040, metH (D172_005045). Alternatively: 5-Methyltetrahydropteroyltri-L-glutamate + L-Homocysteine <=> Tetrahydropteroyltri-L-glutamate + L-Methionine (R04405, EC 2.1.1.14). Catalysed by 5-methyltetrahydropteroyltriglutamate--homocysteine methyltransferase: D172_008920.

Reaction sequence 11
Step 1: GTP <=> 2,5-Diamino-6-(5-phospho-D-ribosylamino)pyrimidin-4(3H)-one. GTP + 4 H2O <=> Formate + 2,5-Diamino-6-(5-phospho-D-ribosylamino)pyrimidin-4(3H)-one + 2 Orthophosphate (R00425, EC 3.5.4.25). Catalysed by GTP cyclohydrolase II: D172_015060; 3,4-dihydroxy 2-butanone 4-phosphate synthase / GTP cyclohydrolase II: D172_014340.
Step 2: 2,5-Diamino-6-(5-phospho-D-ribosylamino)pyrimidin-4(3H)-one <=> 5-Amino-6-(5'-phosphoribosylamino)uracil. 2,5-Diamino-6-(5-phospho-D-ribosylamino)pyrimidin-4(3H)-one + H2O <=> 5-Amino-6-(5'-phosphoribosylamino)uracil + Ammonia (R03459, EC 3.5.4.26). Catalysed by diaminohydroxyphosphoribosylaminopyrimidine deaminase / 5-amino-6-(5-phosphoribosylamino)uracil reductase: ribD (D172_014350).
Step 3: 5-Amino-6-(5'-phosphoribosylamino)uracil <=> 5-Amino-6-(5'-phospho-D-ribitylamino)uracil. 5-Amino-6-(5'-phospho-D-ribitylamino)uracil + NADP+ <=> 5-Amino-6-(5'-phosphoribosylamino)uracil + NADPH + H+ (R03458, EC 1.1.1.193). Catalysed by diaminohydroxyphosphoribosylaminopyrimidine deaminase / 5-amino-6-(5-phosphoribosylamino)uracil reductase: ribD.
Step 4: 5-Amino-6-(5'-phospho-D-ribitylamino)uracil <=> 5-Amino-6-(1-D-ribitylamino)uracil. 5-Amino-6-(5'-phospho-D-ribitylamino)uracil + H2O <=> 5-Amino-6-(1-D-ribitylamino)uracil + Orthophosphate (R07280, EC 3.1.3.104). Catalysed by FMN hydrolase / 5-amino-6-(5-phospho-D-ribitylamino)uracil phosphatase: D172_000735.
Step 5: New starting compound: D-Ribulose 5-phosphate <=> L-3,4-Dihydroxybutan-2-one 4-phosphate. D-Ribulose 5-phosphate <=> L-3,4-Dihydroxybutan-2-one 4-phosphate + Formate (R07281, EC 4.1.99.12). Catalysed by 3,4-dihydroxy 2-butanone 4-phosphate synthase: D172_010850; 3,4-dihydroxy 2-butanone 4-phosphate synthase / GTP cyclohydrolase II: D172_014340.
Step 6: 5-Amino-6-(1-D-ribitylamino)uracil + L-3,4-Dihydroxybutan-2-one 4-phosphate <=> 6,7-Dimethyl-8-(D-ribityl)lumazine. 5-Amino-6-(1-D-ribitylamino)uracil + L-3,4-Dihydroxybutan-2-one 4-phosphate <=> 6,7-Dimethyl-8-(D-ribityl)lumazine + 2 H2O + Orthophosphate (R04457, EC 2.5.1.78). Catalysed by 6,7-dimethyl-8-ribityllumazine synthase: ribH (D172_014335).
Step 7: 6,7-Dimethyl-8-(D-ribityl)lumazine <=> Riboflavin. 2 6,7-Dimethyl-8-(D-ribityl)lumazine <=> Riboflavin + 5-Amino-6-(1-D-ribitylamino)uracil (R00066, EC 2.5.1.9). Catalysed by riboflavin synthase: D172_007815, D172_014345.
Step 8: Riboflavin <=> FMN. ATP + Riboflavin <=> ADP + FMN (R00549, EC 2.7.1.26). Catalysed by riboflavin kinase / FMN adenylyltransferase: D172_005455.
Step 9: FMN <=> FAD. ATP + FMN <=> Diphosphate + FAD (R00161, EC 2.7.7.2). Catalysed by riboflavin kinase / FMN adenylyltransferase: D172_005455.

Reaction sequence 12
Step 1: L-Leucine <=> 4-Methyl-2-oxopentanoate. L-Leucine + 2-Oxoglutarate <=> 4-Methyl-2-oxopentanoate + L-Glutamate (R01090, EC 2.6.1.42). Catalysed by branched-chain amino acid aminotransferase: D172_010290.
Step 2: 4-Methyl-2-oxopentanoate + Enzyme N6-(lipoyl)lysine => [Dihydrolipoyllysine-residue (2-methylpropanoyl)transferase] S-(3-methylbutanoyl)dihydrolipoyllysine. 4-Methyl-2-oxopentanoate + Thiamin diphosphate <=> 3-Methyl-1-hydroxybutyl-ThPP + CO2 (R07601, EC 1.2.4.4). Catalysed by 2-oxoisovalerate dehydrogenase E1 component subunit alpha: D172_008420; 2-oxoisovalerate dehydrogenase E1 component subunit beta: D172_008425. Then: 3-Methyl-1-hydroxybutyl-ThPP + Enzyme N6-(lipoyl)lysine <=> [Dihydrolipoyllysine-residue (2-methylpropanoyl)transferase] S-(3-methylbutanoyl)dihydrolipoyllysine + Thiamin diphosphate (R07602, EC 1.2.4.4). Catalysed by 2-oxoisovalerate dehydrogenase E1 component subunit alpha: D172_008420; 2-oxoisovalerate dehydrogenase E1 component subunit beta: D172_008425.
Step 3: [Dihydrolipoyllysine-residue (2-methylpropanoyl)transferase] S-(3-methylbutanoyl)dihydrolipoyllysine <=> 3-Methylbutanoyl-CoA + Enzyme N6-(dihydrolipoyl)lysine. 3-Methylbutanoyl-CoA + Enzyme N6-(dihydrolipoyl)lysine <=> CoA + [Dihydrolipoyllysine-residue (2-methylpropanoyl)transferase] S-(3-methylbutanoyl)dihydrolipoyllysine (R04097, EC 2.3.1.168). Catalysed by 2-oxoisovalerate dehydrogenase E2 component (dihydrolipoyl transacylase): D172_008430.
Step 4: Enzyme N6-(dihydrolipoyl)lysine <=> Enzyme N6-(lipoyl)lysine. Reaction R07618 (D172_002360, D172_013595), as in step 6 of reaction sequence 3.
Step 5: From the product of step 3: 3-Methylbutanoyl-CoA <=> 3-Methylcrotonyl-CoA. 3-Methylbutanoyl-CoA + FAD <=> 3-Methylcrotonyl-CoA + FADH2 (R04095, EC 1.3.8.4, 1.3.8.7). Catalysed by acyl-CoA dehydrogenase: D172_020400; isovaleryl-CoA dehydrogenase: D172_009030.
Step 6: 3-Methylcrotonyl-CoA <=> 3-Methylglutaconyl-CoA. ATP + 3-Methylcrotonyl-CoA + HCO3- <=> ADP + Orthophosphate + 3-Methylglutaconyl-CoA (R04138, EC 6.4.1.4). Catalysed by 3-methylcrotonyl-CoA carboxylase alpha subunit: D172_009045; 3-methylcrotonyl-CoA carboxylase beta subunit: D172_009035.
Step 7: 3-Methylglutaconyl-CoA <=> (S)-3-Hydroxy-3-methylglutaryl-CoA. (S)-3-Hydroxy-3-methylglutaryl-CoA <=> 3-Methylglutaconyl-CoA + H2O (R02085, EC 4.2.1.18). Catalysed by methylglutaconyl-CoA hydratase: D172_009040.
Step 8: (S)-3-Hydroxy-3-methylglutaryl-CoA <=> Acetoacetate. (S)-3-Hydroxy-3-methylglutaryl-CoA <=> Acetyl-CoA + Acetoacetate (R01360, EC 4.1.3.4). Catalysed by hydroxymethylglutaryl-CoA lyase: D172_009050.

Reaction sequence 13
Step 1: Chorismate <=> 4-Hydroxybenzoate. 4-Hydroxybenzoate + Pyruvate <=> Chorismate (R01302, EC 4.1.3.40). Catalysed by chorismate lyase: D172_014075.
Step 2: 4-Hydroxybenzoate + all-trans-Polyprenyl diphosphate <=> 4-Hydroxy-3-polyprenylbenzoate. all-trans-Polyprenyl diphosphate + 4-Hydroxybenzoate <=> 4-Hydroxy-3-polyprenylbenzoate + Diphosphate (R05000, EC 2.5.1.39). Catalysed by 4-hydroxybenzoate polyprenyltransferase: ubiA (D172_014070).
Step 3: 4-Hydroxy-3-polyprenylbenzoate <=> 2-Polyprenylphenol. 2-Polyprenylphenol + CO2 <=> 4-Hydroxy-3-polyprenylbenzoate (R04985, EC 4.1.1.98). Catalysed by 4-hydroxy-3-polyprenylbenzoate decarboxylase: D172_000815; flavin prenyltransferase: D172_014010.
Step 4: 2-Polyprenylphenol <=> 2-Polyprenyl-6-hydroxyphenol. 2-Polyprenylphenol + NADPH + H+ + Oxygen <=> 2-Polyprenyl-6-hydroxyphenol + NADP+ + H2O (R08768, EC 1.14.13.240). Catalysed by 2-polyprenylphenol 6-hydroxylase: D172_003745.
Step 5: 2-Polyprenyl-6-hydroxyphenol <=> 2-Polyprenyl-6-methoxyphenol. 2-Polyprenyl-6-hydroxyphenol + S-Adenosyl-L-methionine <=> 2-Polyprenyl-6-methoxyphenol + S-Adenosyl-L-homocysteine (R08769, EC 2.1.1.222). Catalysed by 2-polyprenyl-6-hydroxyphenyl methylase / 3-demethylubiquinone-9 3-methyltransferase: D172_009200.
Step 6: 2-Polyprenyl-6-methoxyphenol <=> 2-Methoxy-6-all-trans-polyprenyl-1,4-benzoquinol. 2-Polyprenyl-6-methoxyphenol + Oxygen <=> 2-Methoxy-6-all-trans-polyprenyl-1,4-benzoquinol + H2O (R12658, EC 1.14.13.-). Catalysed by 2-octaprenyl-6-methoxyphenol hydroxylase: D172_003740.
Step 7: 2-Methoxy-6-all-trans-polyprenyl-1,4-benzoquinol <=> 5-Methoxy-2-methyl-3-(all-trans-polyprenyl)benzene-1,4-diol. S-Adenosyl-L-methionine + 2-Methoxy-6-all-trans-polyprenyl-1,4-benzoquinol <=> S-Adenosyl-L-homocysteine + 5-Methoxy-2-methyl-3-(all-trans-polyprenyl)benzene-1,4-diol (R09737, EC 2.1.1.201). Catalysed by demethylmenaquinone methyltransferase / 2-methoxy-6-polyprenyl-1,4-benzoquinol methylase: ubiE (D172_016920).
Step 8: 5-Methoxy-2-methyl-3-(all-trans-polyprenyl)benzene-1,4-diol <=> 3-Demethylubiquinol. 5-Methoxy-2-methyl-3-(all-trans-polyprenyl)benzene-1,4-diol + Reduced acceptor + Oxygen <=> 3-Demethylubiquinol + Acceptor + H2O (R12067, EC 1.14.99.60). Catalysed by 3-demethoxyubiquinol 3-hydroxylase: D172_012030.
Step 9: 3-Demethylubiquinol <=> Ubiquinol. S-Adenosyl-L-methionine + 3-Demethylubiquinol <=> S-Adenosyl-L-homocysteine + Ubiquinol (R12657, EC 2.1.1.64). Catalysed by 2-polyprenyl-6-hydroxyphenyl methylase / 3-demethylubiquinone-9 3-methyltransferase: D172_009200.

Reaction sequence 14
Step 1: D-Glyceraldehyde 3-phosphate + Pyruvate <=> 1-Deoxy-D-xylulose 5-phosphate. Pyruvate + D-Glyceraldehyde 3-phosphate <=> 1-Deoxy-D-xylulose 5-phosphate + CO2 (R05636, EC 2.2.1.7). Catalysed by 1-deoxy-D-xylulose-5-phosphate synthase: D172_014310.
Step 2: 1-Deoxy-D-xylulose 5-phosphate <=> 2-C-Methyl-D-erythritol 4-phosphate. 2-C-Methyl-D-erythritol 4-phosphate + NADP+ <=> 1-Deoxy-D-xylulose 5-phosphate + NADPH + H+ (R05688, EC 1.1.1.267). Catalysed by 1-deoxy-D-xylulose-5-phosphate reductoisomerase: D172_012645.
Step 3: 2-C-Methyl-D-erythritol 4-phosphate <=> 4-(Cytidine 5'-diphospho)-2-C-methyl-D-erythritol. 2-C-Methyl-D-erythritol 4-phosphate + CTP <=> 4-(Cytidine 5'-diphospho)-2-C-methyl-D-erythritol + Diphosphate (R05633, EC 2.7.7.60). Catalysed by 2-C-methyl-D-erythritol 4-phosphate cytidylyltransferase: D172_004610.
Step 4: 4-(Cytidine 5'-diphospho)-2-C-methyl-D-erythritol <=> 2-Phospho-4-(cytidine 5'-diphospho)-2-C-methyl-D-erythritol. 4-(Cytidine 5'-diphospho)-2-C-methyl-D-erythritol + ATP <=> 2-Phospho-4-(cytidine 5'-diphospho)-2-C-methyl-D-erythritol + ADP (R05634, EC 2.7.1.148). Catalysed by 4-diphosphocytidyl-2-C-methyl-D-erythritol kinase: D172_011945.
Step 5: 2-Phospho-4-(cytidine 5'-diphospho)-2-C-methyl-D-erythritol <=> 2-C-Methyl-D-erythritol 2,4-cyclodiphosphate. 2-Phospho-4-(cytidine 5'-diphospho)-2-C-methyl-D-erythritol <=> 2-C-Methyl-D-erythritol 2,4-cyclodiphosphate + CMP (R05637, EC 4.6.1.12). Catalysed by 2-C-methyl-D-erythritol 2,4-cyclodiphosphate synthase: ispF (D172_004615).
Step 6: 2-C-Methyl-D-erythritol 2,4-cyclodiphosphate <=> 1-Hydroxy-2-methyl-2-butenyl 4-diphosphate. 2-C-Methyl-D-erythritol 2,4-cyclodiphosphate + 2 Reduced ferredoxin <=> 1-Hydroxy-2-methyl-2-butenyl 4-diphosphate + H2O + 2 Oxidized ferredoxin (R08689, EC 1.17.7.1). Catalysed by (E)-4-hydroxy-3-methylbut-2-enyl-diphosphate synthase: D172_021025. Alternatively: 1-Hydroxy-2-methyl-2-butenyl 4-diphosphate + H2O + Oxidized flavodoxin <=> 2-C-Methyl-D-erythritol 2,4-cyclodiphosphate + Reduced flavodoxin (R10859, EC 1.17.7.3). Catalysed by (E)-4-hydroxy-3-methylbut-2-enyl-diphosphate synthase: D172_021025.
Step 7: 1-Hydroxy-2-methyl-2-butenyl 4-diphosphate <=> Isopentenyl diphosphate. 1-Hydroxy-2-methyl-2-butenyl 4-diphosphate + 2 Reduced ferredoxin + 2 H+ <=> Isopentenyl diphosphate + 2 Oxidized ferredoxin + H2O (R05884, EC 1.17.7.4). Catalysed by 4-hydroxy-3-methylbut-2-en-1-yl diphosphate reductase: ispH (D172_005475).
Step 8: Isopentenyl diphosphate <=> Dimethylallyl diphosphate (R01123, EC 5.3.3.2). Catalysed by isopentenyl-diphosphate Delta-isomerase: D172_012270.

Reaction sequence 15
Step 1: ADP <=> dADP. dADP + Thioredoxin disulfide + H2O <=> Thioredoxin + ADP (R02017, EC 1.17.4.1). Catalysed by ribonucleoside-diphosphate reductase alpha chain: D172_009210; ribonucleoside-diphosphate reductase beta chain: D172_009215.
Step 2: dADP <=> dATP. ATP + dADP <=> ADP + dATP (R01137, EC 2.7.4.6). Catalysed by nucleoside-diphosphate kinase: D172_021045.
Step 3: New starting compound: GDP <=> dGDP. dGDP + Thioredoxin disulfide + H2O <=> GDP + Thioredoxin (R02019, EC 1.17.4.1). Catalysed by ribonucleoside-diphosphate reductase alpha chain: D172_009210; ribonucleoside-diphosphate reductase beta chain: D172_009215.
Step 4: dGDP <=> dGTP. ATP + dGDP <=> ADP + dGTP (R01857, EC 2.7.4.6). Catalysed by nucleoside-diphosphate kinase: D172_021045.
Step 5: New starting compound: CDP <=> dCDP. dCDP + Thioredoxin disulfide + H2O <=> Thioredoxin + CDP (R02024, EC 1.17.4.1). Catalysed by ribonucleoside-diphosphate reductase alpha chain: D172_009210; ribonucleoside-diphosphate reductase beta chain: D172_009215.
Step 6: dCDP <=> dCTP. ATP + dCDP <=> ADP + dCTP (R02326, EC 2.7.4.6). Catalysed by nucleoside-diphosphate kinase: D172_021045.
Step 7: New starting compound: UDP <=> dUDP. dUDP + Thioredoxin disulfide + H2O <=> Thioredoxin + UDP (R02018, EC 1.17.4.1). Catalysed by ribonucleoside-diphosphate reductase alpha chain: D172_009210; ribonucleoside-diphosphate reductase beta chain: D172_009215.
Step 8: dUDP <=> dUTP. ATP + dUDP <=> ADP + dUTP (R02331, EC 2.7.4.6). Catalysed by nucleoside-diphosphate kinase: D172_021045.

Reaction sequence 16
Step 1: L-Glutamyl-tRNA(Glu) <=> (S)-4-Amino-5-oxopentanoate. L-Glutamyl-tRNA(Glu) + NADPH + H+ <=> (S)-4-Amino-5-oxopentanoate + tRNA(Glu) + NADP+ (R04109, EC 1.2.1.70). Catalysed by glutamyl-tRNA reductase: hemA (D172_011935).
Step 2: (S)-4-Amino-5-oxopentanoate <=> 5-Aminolevulinate. 5-Aminolevulinate <=> (S)-4-Amino-5-oxopentanoate (R02272, EC 5.4.3.8). Catalysed by glutamate-1-semialdehyde 2,1-aminomutase: D172_004830.
Step 3: 5-Aminolevulinate <=> Porphobilinogen. 2 5-Aminolevulinate <=> Porphobilinogen + 2 H2O (R00036, EC 4.2.1.24). Catalysed by porphobilinogen synthase: D172_016965.
Step 4: Porphobilinogen <=> Hydroxymethylbilane. 4 Porphobilinogen + H2O <=> Hydroxymethylbilane + 4 Ammonia (R00084, EC 2.5.1.61). Catalysed by hydroxymethylbilane synthase: D172_000780.
Step 5: Hydroxymethylbilane <=> Uroporphyrinogen III. Hydroxymethylbilane <=> Uroporphyrinogen III + H2O (R03165, EC 4.2.1.75). Catalysed by uroporphyrinogen III methyltransferase / synthase: D172_000785.
Step 6: Uroporphyrinogen III <=> Precorrin 2. 2 S-Adenosyl-L-methionine + Uroporphyrinogen III <=> 2 S-Adenosyl-L-homocysteine + Precorrin 2 (R03194, EC 2.1.1.107). Catalysed by uroporphyrin-III C-methyltransferase / precorrin-2 dehydrogenase / sirohydrochlorin ferrochelatase: cysG (D172_001560); uroporphyrin-III C-methyltransferase: D172_007245; uroporphyrinogen III methyltransferase / synthase: D172_000785.
Step 7: Precorrin 2 <=> Sirohydrochlorin. Precorrin 2 + NAD+ <=> Sirohydrochlorin + NADH + H+ (R03947, EC 1.3.1.76). Catalysed by uroporphyrin-III C-methyltransferase / precorrin-2 dehydrogenase / sirohydrochlorin ferrochelatase: cysG.
Step 8: Sirohydrochlorin <=> Siroheme. Siroheme + 2 H+ <=> Fe2+ + Sirohydrochlorin (R02864, EC 4.99.1.4). Catalysed by uroporphyrin-III C-methyltransferase / precorrin-2 dehydrogenase / sirohydrochlorin ferrochelatase: cysG.

Reaction sequence 17
Step 1: Oxaloacetate + Propanoyl-CoA <=> 2-Methylcitrate. 2-Methylcitrate + CoA <=> Propanoyl-CoA + Oxaloacetate + H2O (R00931, EC 2.3.3.5). Catalysed by 2-methylcitrate synthase: D172_007105.
Step 2: 2-Methylcitrate <=> 2-Methyl-trans-aconitate. 2-Methylcitrate <=> 2-Methyl-trans-aconitate + H2O (R11263, EC 4.2.1.117). Catalysed by 2-methylcitrate dehydratase (2-methyl-trans-aconitate forming): D172_007110.
Step 3: 2-Methyl-trans-aconitate <=> (Z)-But-2-ene-1,2,3-tricarboxylate (R11264, EC 5.3.3.-). Catalysed by 2-methylaconitate isomerase: D172_007115.
Step 4: (Z)-But-2-ene-1,2,3-tricarboxylate <=> (2S,3R)-3-Hydroxybutane-1,2,3-tricarboxylate. (2S,3R)-3-Hydroxybutane-1,2,3-tricarboxylate <=> (Z)-But-2-ene-1,2,3-tricarboxylate + H2O (R04425, EC 4.2.1.99). Catalysed by aconitate hydratase 2 / 2-methylisocitrate dehydratase: D172_001270; aconitate hydratase A / 2-methylisocitrate dehydratase: acnA.
Step 5: (2S,3R)-3-Hydroxybutane-1,2,3-tricarboxylate <=> Succinate. (2S,3R)-3-Hydroxybutane-1,2,3-tricarboxylate <=> Pyruvate + Succinate (R00409, EC 4.1.3.30). Catalysed by isocitrate/methylisocitrate lyase: D172_020535; methylisocitrate lyase: prpB (D172_007100).
Step 6: Succinate <=> Fumarate. Reaction R02164 (sdhA, sdhB, D172_008330, sdhD), as in step 8 of reaction sequence 3.
Step 7: Fumarate <=> (S)-Malate. Reaction R01082 (D172_011185, aspA), as in step 9 of reaction sequence 3.
Step 8: (S)-Malate <=> Oxaloacetate. Reaction R00342 (D172_002400), as in step 10 of reaction sequence 3.

Reaction sequence 18
Step 1: Phosphoenolpyruvate + D-Erythrose 4-phosphate <=> 2-Dehydro-3-deoxy-D-arabino-heptonate 7-phosphate. Phosphoenolpyruvate + D-Erythrose 4-phosphate + H2O <=> 2-Dehydro-3-deoxy-D-arabino-heptonate 7-phosphate + Orthophosphate (R01826, EC 2.5.1.54). Catalysed by 3-deoxy-7-phosphoheptulonate synthase: D172_020190.
Step 2: 2-Dehydro-3-deoxy-D-arabino-heptonate 7-phosphate <=> 3-Dehydroquinate. 2-Dehydro-3-deoxy-D-arabino-heptonate 7-phosphate <=> 3-Dehydroquinate + Orthophosphate (R03083, EC 4.2.3.4). Catalysed by 3-dehydroquinate synthase: D172_015835.
Step 3: 3-Dehydroquinate <=> 3-Dehydroshikimate. 3-Dehydroquinate <=> 3-Dehydroshikimate + H2O (R03084, EC 4.2.1.10). Catalysed by 3-dehydroquinate dehydratase II: D172_001695.
Step 4: 3-Dehydroshikimate <=> Shikimate. Shikimate + NADP+ <=> 3-Dehydroshikimate + NADPH + H+ (R02413, EC 1.1.1.25). Catalysed by shikimate dehydrogenase: D172_000025.

The pathway described above: Metabolic pathways - Pseudoalteromonas sp. Bsw20308
KEGG pathway pbw01100
